The Consensus Genome-Scale Metabolic Model of Yeast (hongzhonglu/digital_cell_course): Glycolysis / gluconeogenesis
Organism: Saccharomyces cerevisiae S288C
31 reactions and 41 genes.

1. aldehyde dehydrogenase (acetylaldehyde, NAD), EC 1.2.1.5
   acetaldehyde + H2O + NAD -> acetate + 2 H+ + NADH  (mitochondrion)
   Genes: ALD4
   Evidence: PMID 15256563

2. D-fructose 1-phosphate D-glyceraldehyde-3-phosphate-lyase, EC 4.1.2.13
   D-fructose 1-phosphate <-> D-glyceraldehyde + dihydroxyacetone phosphate  (cytoplasm)
   Genes: FBA1

3. fructose-bisphosphate aldolase, EC 4.1.2.13
   D-fructose 1,6-bisphosphate <-> dihydroxyacetone phosphate + glyceraldehyde 3-phosphate  (cytoplasm)
   Genes: FBA1
   Evidence: PMID 8435847

4. sedoheptulose 1,7-bisphosphate D-glyceraldehyde-3-phosphate-lyase, EC 4.1.2.13
   sedoheptulose 1,7-bisphosphate <-> D-erythrose 4-phosphate + dihydroxyacetone phosphate  (cytoplasm)
   Genes: FBA1

5. triose-phosphate isomerase, EC 5.3.1.1
   dihydroxyacetone phosphate <-> glyceraldehyde 3-phosphate  (cytoplasm)
   Genes: TPI1
   Evidence: PMID 6759603

6. glyceraldehyde-3-phosphate dehydrogenase, EC 1.2.1.12
   glyceraldehyde 3-phosphate + NAD + phosphate <-> 1,3-bisphospho-D-glycerate + H+ + NADH  (cytoplasm)
   Genes: TDH3 or TDH1 or TDH2
   Evidence: PMID 3905788

7. diphosphoglyceromutase, EC 5.4.2.11
   1,3-bisphospho-D-glycerate <-> 2,3-bisphospho-D-glyceric acid + H+  (cytoplasm)
   Genes: GPM1
   Evidence: PMID 6313356

8. phosphoglycerate kinase, EC 2.7.2.3
   1,3-bisphospho-D-glycerate + ADP <-> 3-phosphonato-D-glycerate(3-) + ATP  (cytoplasm)
   Genes: PGK1
   Evidence: PMID 6347186

9. phosphoglycerate mutase, EC 5.4.2.11
   3-phosphonato-D-glycerate(3-) <-> 2-phospho-D-glyceric acid  (cytoplasm)
   Genes: YOR283W or GPM1
   Evidence: PMID 3033435

10. enolase, EC 4.2.1.11
   2-phospho-D-glyceric acid <-> H2O + phosphoenolpyruvate  (cytoplasm)
   Genes: ERR2 or ENO1 or ENO2 or ERR3 or ERR1
   Evidence: PMID 7520111

11. pyruvate kinase, EC 2.7.1.40
   ADP + H+ + phosphoenolpyruvate -> ATP + pyruvate  (cytoplasm)
   Genes: CDC19 or PYK2
   Evidence: PMID 6185493

12. pyruvate decarboxylase, EC 4.1.1.-, 4.1.1.1, 4.1.1.43, 4.1.1.74
   H+ + pyruvate -> acetaldehyde + carbon dioxide  (cytoplasm)
   Genes: PDC6 or PDC1 or PDC5

13. aldehyde dehydrogenase (acetaldehyde, NADP), EC 1.2.1.4
   acetaldehyde + H2O + NADP(+) -> acetate + 2 H+ + NADPH  (cytoplasm)
   Genes: ALD6
   Evidence: PMID 15256563

14. pyruvate decarboxylase (acetoin-forming), EC 4.1.1.-, 4.1.1.1, 4.1.1.43, 4.1.1.74
   acetaldehyde + H+ + pyruvate -> (R)-acetoin + carbon dioxide  (cytoplasm)
   Genes: PDC6 or PDC1 or PDC5
   Evidence: PMID 12902239

15. alcohol dehydrogenase, (acetaldehyde to ethanol), EC 1.1.1.1
   acetaldehyde + H+ + NADH -> ethanol + NAD  (cytoplasm)
   Genes: ADH5 or ADH1
   Evidence: PMID 12499363

16. acetaldehyde dehydrogenase, EC 1.2.1.3
   acetaldehyde + H2O + NAD -> acetate + 2 H+ + NADH  (cytoplasm)
   Genes: HFD1 or ALD2 or ALD5 or ALD4
   Note: MetaNetX ID curated (PR #220) | KEGG ID curated (PR #220) | model.S(601,851) curated (PR #222)

17. hexokinase (D-fructose:ATP), EC 2.7.1.1
   ATP + D-fructose -> ADP + D-fructose 6-phosphate + H+  (cytoplasm)
   Genes: NGK1 or HXK1 or HXK2

18. glucose-6-phosphate isomerase, EC 5.3.1.9
   D-glucose 6-phosphate <-> D-fructose 6-phosphate  (cytoplasm)
   Genes: PGI1
   Evidence: PMID 8435847
   Note: alternative MetaNetX ID MNXR130328 (PR #220)

19. phosphofructokinase, EC 2.7.1.11
   ATP + D-fructose 6-phosphate -> ADP + D-fructose 1,6-bisphosphate + H+  (cytoplasm)
   Genes: PFK1 and PFK2
   Evidence: PMID 3007939

20. fructose-bisphosphatase, EC 3.1.3.11
   D-fructose 1,6-bisphosphate + H2O -> D-fructose 6-phosphate + phosphate  (cytoplasm)
   Genes: FBP1
   Note: alternative MetaNetX ID MNXR144209 (PR #220)

21. hexokinase (D-glucose:ATP), EC 2.7.1.1, 2.7.1.2
   ATP + D-glucose -> ADP + D-glucose 6-phosphate + H+  (cytoplasm)
   Genes: NGK1 or GLK1 or HXK1 or HXK2 or EMI2
   Evidence: PMID 6394965

22. hexokinase (D-mannose:ATP), EC 2.7.1.1
   ATP + D-mannose -> ADP + D-mannose 6-phosphate + H+  (cytoplasm)
   Genes: NGK1 or HXK1 or HXK2

23. pyruvate dehydrogenase, EC 1.2.4.1, 1.8.1.4, 2.3.1.12
   coenzyme A + NAD + pyruvate -> acetyl-CoA + carbon dioxide + NADH  (mitochondrion)
   Genes: PDB1 and PDA1 and LPD1 and PDX1 and LAT1
   Evidence: PMID 8433986

24. ATP:D-fructose 6-phosphotransferase, EC 2.7.1.1
   ATP + D-fructose -> ADP + H+ + beta-D-Fructose 6-phosphate  (cytoplasm)
   Genes: NGK1
   Note: added after new annotation (PR #142)

25. ATP:beta-D-glucose 6-phosphotransferase, EC 2.7.1.1
   ATP + beta-D-Glucose -> ADP + H+ + beta-D-Glucose 6-phosphate  (cytoplasm)
   Genes: NGK1
   Note: added after new annotation (PR #142)

26. alpha-D-Glucose 6-phosphate ketol-isomerase, EC 5.1.3.15
   alpha-D-Glucose 6-phosphate <-> beta-D-Glucose 6-phosphate  (cytoplasm)
   Genes: YMR099C
   Note: added after new annotation (PR #142)

27. ATP:alpha-D-glucose 6-phosphotransferase, EC 2.7.1.1
   ATP + alpha-D-Glucose -> ADP + H+ + alpha-D-Glucose 6-phosphate  (cytoplasm)
   Genes: NGK1
   Note: added after new annotation (PR #142)

28. ATP:D-glucosamine 6-phosphotransferase, EC 2.7.1.1
   ATP + D-Glucosamine -> ADP + alpha-D-glucosamine 6-phosphate + H+  (cytoplasm)
   Genes: NGK1
   Note: added after new annotation (PR #142)

29. ATP:D-fructose 6-phosphotransferase, EC 2.7.1.1
   ATP + beta-D-Fructose -> ADP + H+ + beta-D-Fructose 6-phosphate  (cytoplasm)
   Genes: NGK1
   Note: added after new annotation (PR #142)

30. phosphofructokinase (s7p), EC 2.7.1.11
   ATP + sedoheptulose 7-phosphate -> ADP + H+ + sedoheptulose 1,7-bisphosphate  (cytoplasm)
   Genes: PFK1 and PFK2

31. sedoheptulose bisphosphatase, EC 3.1.3.37
   H2O + sedoheptulose 1,7-bisphosphate -> phosphate + sedoheptulose 7-phosphate  (cytoplasm)
   Genes: SHB17
   Evidence: PMID 21663798, 22672422
   Note: model.S(610,855) curated (PR #222)